One subsystem of model_r8 (LabFisUFV/lista-GEM), a genome-scale metabolic model of an organism or community that the file does not name: 8 reactions.
The model file names no subsystems; reactions are grouped by the subsystem or pathway that their identifiers have in BiGG, VMH, KEGG or MetaCyc, so a group may be only a fragment of its pathway.

reaction | equation | compartment | EC | gene rule | PMID
linoleate transport, cytoplasm-cell envelope | linoleate [cytoplasm] <=> linoleate [cell envelope] | several | - | - | -
linoleate transport, cytoplasm-cell envelope | linoleate [cytoplasm] <=> linoleate [cell envelope] | several | - | - | -
linolenate transport, cytoplasm-cell envelope | linolenate [cytoplasm] <=> linolenate [cell envelope] | several | - | - | -
linolenate transport, cytoplasm-cell envelope | linolenate [cytoplasm] <=> linolenate [cell envelope] | several | - | - | -
palmitate transport, cytoplasm-cell envelope | palmitate [cytoplasm] <=> palmitate [cell envelope] | several | - | - | -
stearate transport, cytoplasm-cell envelope | stearate [cytoplasm] <=> stearate [cell envelope] | several | - | - | -
oleate transport, cytoplasm-cell envelope | oleate [cytoplasm] <=> oleate [cell envelope] | several | - | - | -
palmitoleate transport, cytoplasm-cell envelope | palmitoleate [cytoplasm] <=> palmitoleate [cell envelope] | several | - | - | -

Subsystem: Transport between c and ce